Fatty acid elongation (odd-chain) in Homo sapiens
Subsystem of blankName (saracardoso/Metabolic_Models), a genome-scale metabolic model of Homo sapiens. It holds 12 reactions and 15 genes.

1. MAR02259, EC 2.3.1.199
   H+ + heptadecanoyl-CoA + malonyl-CoA → 3-oxononadecanoyl-CoA + CO2 + CoA  (cytosol)
   Genes: ELOVL5 or ELOVL1 or ELOVL4 or ELOVL3 or ELOVL7 or ELOVL6 or ELOVL2
   Evidence: PMID 10479480

2. MAR02260, EC 1.1.1.330
   3-oxononadecanoyl-CoA + H+ + NADPH → 3-hydroxynonadecanoyl-CoA + NADP+  (cytosol)
   Genes: HSD17B12
   Evidence: PMID 10479480

3. MAR02261, EC 4.2.1.134
   3-hydroxynonadecanoyl-CoA → (2E)-nonadecenoyl-CoA + H2O  (cytosol)
   Genes: HACD3 or HIGD2A or HACD1 or HACD4 or HACD2
   Evidence: PMID 10479480

4. MAR02262, EC 1.3.1.93
   (2E)-nonadecenoyl-CoA + H+ + NADPH → NADP+ + nonadecanoyl-CoA  (cytosol)
   Genes: TECR or TECRL
   Evidence: PMID 10479480

5. MAR02263, EC 2.3.1.199
   H+ + malonyl-CoA + nonadecanoyl-CoA → 3-oxoheneicosanoyl-CoA + CO2 + CoA  (cytosol)
   Genes: ELOVL5 or ELOVL1 or ELOVL4 or ELOVL3 or ELOVL7 or ELOVL6 or ELOVL2
   Evidence: PMID 10479480

6. MAR02264, EC 1.1.1.330
   3-oxoheneicosanoyl-CoA + H+ + NADPH → 3-hydroxyheneicosanoyl-CoA + NADP+  (cytosol)
   Genes: HSD17B12
   Evidence: PMID 10479480

7. MAR02265, EC 4.2.1.134
   3-hydroxyheneicosanoyl-CoA → (2E)-heneicosenoyl-CoA + H2O  (cytosol)
   Genes: HACD3 or HIGD2A or HACD1 or HACD4 or HACD2
   Evidence: PMID 10479480

8. MAR02266, EC 1.3.1.93
   (2E)-heneicosenoyl-CoA + H+ + NADPH → heneicosanoyl-CoA + NADP+  (cytosol)
   Genes: TECR or TECRL
   Evidence: PMID 10479480

9. MAR02267, EC 2.3.1.199
   H+ + heneicosanoyl-CoA + malonyl-CoA → 3-oxotricosanoyl-CoA + CO2 + CoA  (cytosol)
   Genes: ELOVL5 or ELOVL1 or ELOVL4 or ELOVL3 or ELOVL7 or ELOVL6 or ELOVL2
   Evidence: PMID 10479480

10. MAR02268, EC 1.1.1.330
   3-oxotricosanoyl-CoA + H+ + NADPH → 3-hydroxytricosanoyl-CoA + NADP+  (cytosol)
   Genes: HSD17B12
   Evidence: PMID 10479480

11. MAR02269, EC 4.2.1.134
   3-hydroxytricosanoyl-CoA → (2E)-tricosenoyl-CoA + H2O  (cytosol)
   Genes: HACD3 or HIGD2A or HACD1 or HACD4 or HACD2
   Evidence: PMID 10479480

12. MAR02270, EC 1.3.1.93
   (2E)-tricosenoyl-CoA + H+ + NADPH → NADP+ + tricosanoyl-CoA  (cytosol)
   Genes: TECR
   Evidence: PMID 10479480

Genes: ELOVL5, ELOVL1, ELOVL4, ELOVL3, ELOVL7, ELOVL6, ELOVL2, HSD17B12, HACD3, HIGD2A, HACD1, HACD4, HACD2, TECR, TECRL